A KEGG organism pathway
Organism: Bifidobacterium animalis subsp. animalis ATCC 25527 (Prokaryotes > Bacteria > Actinomycetota > Bifidobacterium)
Derived from the reference map by orthology, which does not show that the pathway is active here.

[Reactions]
* L-Tyrosine <=> 3-(4-Hydroxyphenyl)pyruvate. L-Tyrosine + 2-Oxoglutarate <=> 3-(4-Hydroxyphenyl)pyruvate + L-Glutamate (R00734, EC 2.6.1.1, 2.6.1.9). Catalysed by aspartate aminotransferase: BANAN_01600; histidinol-phosphate aminotransferase: BANAN_05980; aspartate aminotransferase: BANAN_01325.
* 3,4-Dihydroxyphenylethyleneglycol <=> 3,4-Dihydroxymandelaldehyde. 3,4-Dihydroxyphenylethyleneglycol + NAD+ <=> 3,4-Dihydroxymandelaldehyde + NADH + H+ (R04880, EC 1.1.1.1). Catalysed by acetaldehyde dehydrogenase / alcohol dehydrogenase: BANAN_01985.

Name of this pathway: Tyrosine metabolism - Bifidobacterium animalis subsp. animalis ATCC 25527
KEGG pathway bni00350
Class: Metabolism > Amino acid metabolism
